AGORA2 Escherichia coli O26 H11 str CFSAN001629: Methionine and cysteine metabolism
Organism: Escherichia coli O26 H11 str CFSAN001629
20 reactions and 22 genes.

- 5 Methyltetrahydropteroyltri L glutamate + S-Adenosyl-L-homocysteine + H+ <=> S-Adenosyl-L-methionine + Tetrahydropteroyltri L glutamate in the cytosol. Methyltransferase (EC 2.1.1.-), encoded by CFSAN001629_RS26470. MetaNetX MNXR29256.
- S-Adenosyl-L-homocysteine + H2O <=> Adenine + S-Ribosyl-L-homocysteine in the cytosol. S-adenosylhomocysteine nucleosidase reversible (EC 3.2.2.9), encoded by CFSAN001629_RS25080 and CFSAN001629_RS25080. MetaNetX MNXR579.
- S-Ribosyl-L-homocysteine => 4,5-dihydroxy-2,3-pentanedione + L-homocysteine in the cytosol. S-ribosylhomocysteine cleavage enzyme (EC 4.4.1.21), encoded by CFSAN001629_RS22510. MetaNetX MNXR4623.
- L-homocysteine + L-serine => L-cystathionine + H2O in the cytosol. Cystathionine Beta-Synthase (EC 4.2.1.22), encoded by 1232150.3.5467_5.peg or 1232150.3.5473_7.peg. Rhea 10115; KEGG R01290; MetaNetX MNXR97019.
- L-cystathionine + H2O => L-homocysteine + Ammonium + Pyruvate in the cytosol. cystathionine b-lyase (EC 4.4.1.8), encoded by 1232150.3.190_18.peg. MetaNetX MNXR93712.
- 5-Methyltetrahydrofolate + L-homocysteine => H+ + L-methionine + 5,6,7,8-Tetrahydrofolate in the cytosol. Methionine Synthase (EC 2.1.1.13), encoded by 1232150.3.3130.peg. Rhea 11175; KEGG R00946; MetaNetX MNXR101481.
- ATP + H2O + L-methionine => S-Adenosyl-L-methionine + phosphate + Diphosphate in the cytosol. Methionine Adenosyltransferase (EC 2.5.1.6), encoded by CFSAN001629_RS19800. Rhea 21083; KEGG R00177; MetaNetX MNXR101407.
- L-Methionine Sulfoxide + Reduced thioredoxin <=> H2O + L-methionine + Oxidized thioredoxin in the cytosol. L-methionine-S-oxide reductase, reversible (EC 1.8.4.13, 1.8.4.14), encoded by CFSAN001629_RS12640. MetaNetX MNXR83306.
- O-Acetyl-L-serine + Reduced thioredoxin + thiosulfate(2-) <=> Acetate + L-cysteine + H+ + Sulfite + Oxidized thioredoxin in the cytosol. cysteine synthase (Thiosulfate) (EC 2.5.1.47), encoded by CFSAN001629_RS00960. MetaNetX MNXR82091.
- L-cysteine + H2O => Hydrogen sulfide + Ammonium + Pyruvate in the cytosol. Cysteine Desulfhydrase (EC 4.4.1.1), encoded by CFSAN001629_RS25915. MetaNetX MNXR82085.
- O-Acetyl-L-serine + Hydrogen sulfide => Acetate + L-cysteine + H+ in the cytosol. cysteine synthase (EC 2.5.1.47), encoded by 1232150.3.5467_5.peg or 1232150.3.5473_7.peg. MetaNetX MNXR30965.
- O-Acetyl-L-homoserine + L-cysteine => Acetate + L-cystathionine + H+ in the cytosol. O-Acetyl-L-homoserine succinate-lyase (adding cysteine) (EC 2.5.1.48), encoded by 1232150.3.3547.peg. MetaNetX MNXR79604.
- L-cysteine + O-Succinyl-L-homoserine <=> L-cystathionine + H+ + Succinate in the cytosol. O-succinylhomoserine lyase reversible (EC 4.2.99.9), encoded by CFSAN001629_RS10120. MetaNetX MNXR15065.
- H2O + O-Succinyl-L-homoserine <=> 2-Oxobutanoate + H+ + Ammonium + Succinate in the cytosol. O-succinylhomoserine lyase (elimination), reversible (EC 4.2.99.9), encoded by CFSAN001629_RS10120. MetaNetX MNXR84197.
- 5 Methyltetrahydropteroyltri L glutamate + L-homocysteine => L-methionine + Tetrahydropteroyltri L glutamate in the cytosol. 5 methyltetrahydropteroyltriglutamate homocysteine S methyltransferase (EC 2.1.1.14), encoded by 1232150.3.70_18.peg. MetaNetX MNXR7613.
- L-homoserine + Succinyl-CoA => CoA + O-Succinyl-L-homoserine in the cytosol. homoserine O-succinyltransferase (EC 2.3.1.46), encoded by 1232150.3.3122.peg. MetaNetX MNXR3051.
- Phosphoadenosine phosphosulfate + Reduced thioredoxin => 2 H+ + adenosine 3,5-bismonophosphate(4-) + Sulfite + Oxidized thioredoxin in the cytosol. RE3009C, encoded by unknown gene and CFSAN001629_RS02100. MetaNetX MNXR83571.
- Acetyl-CoA + L-serine => O-Acetyl-L-serine + CoA in the cytosol. Serine acetyltransferase (EC 2.3.1.30), encoded by 1232150.3.2609_1.peg or 1232150.3.4725_1.peg. MetaNetX MNXR4808.
- 2-keto-4-methylthiobutyrate + L-glutamate => 2-Oxoglutarate + L-methionine in the cytosol. 2-keto-4-methylthiobutyrate transamination (EC 2.6.1.5, 2.6.1.57), encoded by CFSAN001629_RS13690. KEGG R07396; MetaNetX MNXR95923.
- L-serine => Ammonium + Pyruvate in the cytosol. L-Serine Ammonia-Lyase Ec:4.3.1.17, encoded by (CFSAN001629_RS02280 or CFSAN001629_RS22830 or CFSAN001629_RS09760) and (CFSAN001629_RS22830 or CFSAN001629_RS09760 or CFSAN001629_RS02280). MetaNetX MNXR84190.